B_fragilis_HM_712 (behzadk/ParaGEM): Membrane Lipid Metabolism
Organism: an organism or community that the file does not name
15 reactions and 7 genes.
The model file names no subsystems; reactions are grouped by the subsystem or pathway that their identifiers have in BiGG, VMH, KEGG or MetaCyc, so a group may be only a fragment of its pathway.

reaction | equation | compartment | EC | gene rule | PMID
Acetyl-CoA carboxylase | Acetyl-CoA + ATP + Bicarbonate => ADP + H+ + Malonyl-CoA + Phosphate | cytosol | 6.4.1.2 | - | -
Malonyl-CoA-ACP transacylase | Acyl carrier protein + Malonyl-CoA <=> CoA + Malonyl-[acyl-carrier protein] | cytosol | 2.3.1.86 | EIY47374_1 | -
Beta-ketoacyl-ACP synthase | Acetyl-ACP + H+ + Malonyl-[acyl-carrier protein] => Acyl carrier protein + Acetoacetyl-ACP + CO2 | cytosol | 2.3.1.86 | EIY41529_1 or EIY45508_1 or EIY49475_1 or EIY53901_1 | -
Acetyl-CoA ACP transacylase | Acyl carrier protein + Acetyl-CoA <=> Acetyl-ACP + CoA | cytosol | 2.3.1.86 | EIY41529_1 or EIY45508_1 or EIY53901_1 | -
Beta-ketoacyl-ACP synthase (2) | Acetyl-CoA + H+ + Malonyl-[acyl-carrier protein] => Acetoacetyl-ACP + CO2 + CoA | cytosol | 2.3.1.180 | EIY41529_1 or EIY45508_1 or EIY49475_1 or EIY53901_1 | -
3-hydroxy-myristoyl-ACP synthesis | Dodecanoyl-ACP (n-C12:0ACP) + 2 H+ + Malonyl-[acyl-carrier protein] + NADPH => (R)-3-Hydroxytetradecanoyl-[acyl-carrier protein] + Acyl carrier protein + CO2 + NADP+ | cytosol | - | EIY45314_1 and EIY53901_1 | -
Malonyl-ACP decarboxylase | H+ + Malonyl-[acyl-carrier protein] => Acetyl-ACP + CO2 | cytosol | 4.1.1.87 | EIY41529_1 or EIY45508_1 or EIY53901_1 | -
Acyl-CoA dehydrogenase (butanoyl-CoA) | Butanoyl-CoA + FAD <=> Crotonoyl-CoA + FADH2 | cytosol | 1.3.99.3 | EIY45751_1 | -
Acyl-CoA dehydrogenase (hexanoyl-CoA) | FAD + Hexanoyl-CoA (n-C6:0CoA) <=> FADH2 + Trans-Hex-2-enoyl-CoA | cytosol | 1.3.99.3 | EIY45751_1 | -
Acyl-CoA dehydrogenase (decanoyl-CoA) | Decanoyl-CoA (n-C10:0CoA) + FAD <=> Trans-Dec-2-enoyl-CoA + FADH2 | cytosol | 1.3.99.3 | EIY45751_1 | -
Acyl-CoA dehydrogenase (tetradecanoyl-CoA) | FAD + Tetradecanoyl-CoA (n-C14:0CoA) <=> FADH2 + Trans-Tetradec-2-enoyl-CoA | cytosol | 1.3.99.3 | EIY45751_1 | -
3-cis-2-trans-enoyl-CoA isomerase | Tetradecenoyl-CoA (n-C14:1CoA) <=> Trans-Tetradec-2-enoyl-CoA | cytosol | 5.3.3.8 | - | -
Acyl-CoA dehydrogenase (hexadecanoyl-CoA) | FAD + Palmitoyl-CoA (n-C16:0CoA) <=> FADH2 + Trans-Hexadec-2-enoyl-CoA | cytosol | 1.3.99.3 | EIY45751_1 | -
Acyl-CoA dehydrogenase (octadecanoyl-CoA) | FAD + Stearoyl-CoA (n-C18:0CoA) <=> FADH2 + Trans-Octadec-2-enoyl-CoA | cytosol | - | EIY45751_1 | -
3-cis-2-trans-enoyl-CoA isomerase | Octadecenoyl-CoA (n-C18:1CoA) <=> Trans-Octadec-2-enoyl-CoA | cytosol | 5.3.3.8 | - | -

Genes: EIY45751_1, EIY41529_1, EIY45508_1, EIY53901_1, EIY49475_1, EIY45314_1, EIY47374_1